One subsystem of Generated from BioCyc Pathway/Genome Database (bernardnguyen/RetSynth), a genome-scale metabolic model of an organism or community that the file does not name: 5 reactions and 5 genes.

1. 2-oxoglutarate/L-arginine monooxygenase/decarboxylase (succinate-forming), EC 1.14.11.-
   L-arginine + 2-oxoglutarate + oxygen → Nomega-hydroxy-L-arginine + succinate + CO2  (CCO-CYTOSOL)
   Genes: G-16012

2. RXN-14457, EC 3.5.3.25
   Nomega-hydroxy-L-arginine + H2O → L-ornithine + hydroxyurea  (CCO-CYTOSOL)
   Genes: G-16009

3. O-acetyl-L-serine:hydroxyurea 2-amino-2-carboxyethyltransferase, EC 2.6.99.3
   O-acetyl-L-serine + hydroxyurea → O-ureido-L-serine + acetate + H+  (CCO-CYTOSOL)
   Genes: G-16008

4. (2S)-2-amino-3-[(carbamoylamino)oxy]propanoate 2-epimerase, EC 5.1.1.19
   O-ureido-L-serine ⇌ O-ureido-D-serine  (CCO-CYTOSOL)
   Genes: G-16010

5. O-ureido-D-serine cyclo-ligase (D-cycloserine-forming), EC 6.3.3.5
   H+ + O-ureido-D-serine + ATP + H2O → D-cycloserine + CO2 + ammonium + ADP + phosphate  (CCO-CYTOSOL)
   Genes: G-16011

Genes: G-16012, G-16009, G-16011, G-16010, G-16008

Subsystem: D-cycloserine biosynthesis